Folate biosynthesis in an organism or community that the file does not name
Subsystem of 1496.32061.PATRIC.KEGGprot.bhi (csbl/cdifficile_diet_interactions), a genome-scale metabolic model of an organism or community that the file does not name. It holds 12 reactions and 16 genes.
The model file names no subsystems; reactions are grouped by the subsystem or pathway that their identifiers have in BiGG, VMH, KEGG or MetaCyc, so a group may be only a fragment of its pathway.
The model names genes by KEGG entries, such as mbu:Mbur_0301. These are probably homologs, not this organism's own genes.

1. Molybdenum Cofactor Biosynthesis Protein 1 (rxn24829_c), EC 4.1.99.18
   H2O + GTP -> 8-amino-2,12,12-trihydroxy-4,4a,5a,6,9,10,11,11a,12,12a-decahydro-[1,3,2]dioxaphosphinino[4',5':5,6]pyrano[3,2-g]pteridine 2-oxide + PPi + H+  (cytosol)
   Genes: mbu:Mbur_0301 or csep:CP523_15675 or cdf:CD630_17130

2. Aminodeoxychorismate Synthase (rxn20499_c), EC 2.6.1.85
   L-Glutamine + Chorismate <-> L-Glutamate + ADC  (cytosol)
   Genes: cdc:CD196_1317 or cdc:CD196_1318

3. 7,8-dihydrofolate synthetase (rxn19488_c), EC 6.3.2.12, 6.3.2.17
   Dihydropteroate + ATP + L-Glutamate -> Dihydrofolate + ADP + Phosphate + H+  (cytosol)
   Genes: erm:EYR00_09860 or cdc:CD196_3065

4. Aminodeoxychorismate Lyase (rxn19071_c), EC 4.1.3.38
   ADC -> ABEE + Pyruvate + H+  (cytosol)
   Genes: cst:CLOST_1762 or cdf:CD630_14470

5. (2-amino-4-hydroxy-7,8-dihydropteridin-6-yl)methyl-diphosphate:4-aminobenzoate 2-amino-4-hydroxydihydropteridine-6-methenyltransferase (rxn30380_c), EC 2.5.1.15
   2-Amino-4-hydroxy-6-hydroxymethyl-7-8-dihydropteridinediphosphate + ABEE -> PPi + Dihydropteroate  (cytosol)
   Genes: pdc:CDIF630_01614

6. Gtp 8,9-Hydrolase (rxn00302_c), EC 3.5.4.16
   H2O + GTP -> Formamidopyrimidine nucleoside triphosphate + H+  (cytosol)
   Genes: cdf:CD630_14490 or fva:FV113G1_34140

7. Formamidopyrimidine Nucleoside Triphosphate Amidohydrolase (rxn03419_c), EC 3.5.4.16
   H2O + Formamidopyrimidine nucleoside triphosphate <-> 2,5-Diaminopyrimidine nucleoside triphosphate + Formate + H+  (cytosol)
   Genes: cdf:CD630_14490 or fva:FV113G1_34140

8. 2,5-Diaminopyrimidine Nucleoside Triphosphate Mutase (rxn03421_c), EC 3.5.4.16
   2,5-Diaminopyrimidine nucleoside triphosphate <-> 2,5-Diamino-6-(5'-triphosphoryl-3',4'-trihydroxy-2'-oxopentyl)- amino-4-oxopyrimidine  (cytosol)
   Genes: cdf:CD630_14490 or fva:FV113G1_34140

9. 2-Amino-4-Hydroxy-6-(Erythro-1,2,3-Trihydroxypropyl) Dihydropteridine Triphosphate Hydrolase (rxn03174_c), EC 3.5.4.16
   2,5-Diamino-6-(5'-triphosphoryl-3',4'-trihydroxy-2'-oxopentyl)- amino-4-oxopyrimidine -> H2O + 7,8-Dihydroneopterin 3'-triphosphate  (cytosol)
   Genes: cdf:CD630_14490 or fva:FV113G1_34140

10. 2-Amino-4-Hydroxy-6-(Erythro-1,2,3-Trihydroxypropyl) Dihydropteridine Triphosphate Phosphohydrolase (Alkaline Optimum) (rxn03167_c), EC 3.1.3.1
   7,8-Dihydroneopterin 3'-triphosphate + 3 H2O -> 3 Phosphate + 2 H+ + Dihydroneopterin  (cytosol)
   Genes: llm:llmg_1854 or pmo:Pmob_1448

11. Dihydroneopterin Aldolase (rxn30368_c), EC 4.1.2.25
   Dihydroneopterin <-> 6-hydroxymethyl dihydropterin + Glycolaldehyde  (cytosol)
   Genes: cdc:CD196_1323

12. 2-amino-4-hydroxy-6-hydroxymethyldihydropteridine diphosphokinase (rxn30396_c), EC 2.7.6.3
   ATP + 6-hydroxymethyl dihydropterin <-> AMP + 2 H+ + 2-Amino-4-hydroxy-6-hydroxymethyl-7-8-dihydropteridinediphosphate  (cytosol)
   Genes: cdc:CD196_1324